Glycine and Serine Metabolism in an organism or community that the file does not name
Subsystem of GCF_001423985 (apachecolab/GEM-Generation-Pipeline), a genome-scale metabolic model of an organism or community that the file does not name. It holds 10 reactions and 9 genes.
The model file names no subsystems; reactions are grouped by the subsystem or pathway that their identifiers have in BiGG, VMH, KEGG or MetaCyc, so a group may be only a fragment of its pathway.

1. D-serine dehydrogenase (DSERDHr)
   NADP+ + D-Serine <=> 2-Aminomalonate semialdehyde + H+ + NADPH  (cytosol)
   Genes: WP_056066897.1
   Rhea 30107, 30108; MetaNetX MNXR97797

2. L-serine dehydrogenase (LSERDHr), EC 1.1.1.276
   NADP+ + L-Serine <=> 2-Aminomalonate semialdehyde + H+ + NADPH  (cytosol)
   Genes: WP_056066897.1
   Rhea 21596, 21597; KEGG R06126; MetaNetX MNXR101242

3. Glycine hydroxymethyltransferase, reversible (GHMT2r), EC 2.1.2.1
   L-Serine + 5,6,7,8-Tetrahydrofolate <=> Glycine + H2O + 5,10-Methylenetetrahydrofolate  (cytosol)
   Genes: WP_056065956.1
   Rhea 15481, 15482; KEGG R00945; MetaNetX MNXR100142

4. Glycine C-acetyltransferase (GLYAT), EC 2.3.1.29, 2.3.1.37
   Acetyl-CoA + Glycine <=> L-2-Amino-3-oxobutanoate + CoA  (cytosol)
   Genes: WP_056067603.1 or WP_056070614.1
   Rhea 20736, 20737; KEGG R00371; MetaNetX MNXR100313

5. Glycerate kinase (GLYCK2), EC 2.7.1.165, 2.7.1.31
   ATP + (R)-Glycerate => D-Glycerate 2-phosphate + ADP + H+  (cytosol)
   Rhea 27377, 27378; KEGG R08572; MetaNetX MNXR100329

6. Homoserine dehydrogenase  NADH   irreversible (HSDxi), EC 1.1.1.3
   L-Aspartate 4-semialdehyde + H+ + NADH => L-Homoserine + NAD+  (cytosol)
   Genes: WP_056070399.1
   Rhea 15757, 15758; KEGG R01773; MetaNetX MNXR100735

7. Phosphoglycerate dehydrogenase (PGCD), EC 1.1.1.95
   3-Phospho-D-glycerate + NAD+ => 3-Phosphohydroxypyruvate + H+ + NADH  (cytosol)
   Genes: WP_056070703.1
   Rhea 12641, 12642; KEGG R01513; MetaNetX MNXR102527

8. Phosphoserine transaminase (PSERT), EC 2.6.1.52
   3-Phosphohydroxypyruvate + L-Glutamate => 2-Oxoglutarate + O-Phospho-L-serine  (cytosol)
   Genes: WP_056070708.1
   Rhea 14329, 14330; KEGG R04173; MetaNetX MNXR103225

9. L-serine deaminase (SERD_L), EC 4.3.1.15, 4.3.1.17, 4.3.1.19
   L-Serine => Ammonium + Pyruvate  (cytosol)
   Genes: WP_056066628.1
   Rhea 19169, 19170; KEGG R00220, R00223; MetaNetX MNXR104339

10. L-threonine dehydrogenase (THRD), EC 1.1.1.103
   NAD+ + L-Threonine => L-2-Amino-3-oxobutanoate + H+ + NADH  (cytosol)
   Genes: WP_056067363.1
   Rhea 13161, 13162; KEGG R01465; MetaNetX MNXR103402